Cardiolipin Biosynthesis CL(15:0/21:0/25:0/a-25:0) (SMP0662749)

Organism: Rattus norvegicus
Category: Metabolite Pathway / Metabolic
Propagated by homology from SMP0222235

Description:
Cardiolipin (CL) is an important component of the inner mitochondrial membrane where it constitutes about 20% of the total lipid composition. It is essential for the optimal function of numerous enzymes that are involved in mitochondrial energy metabolism (Wikipedia). Cardiolipin biosynthesis occurs mainly in the mitochondria, but there also exists an alternative synthesis route for CDP-diacylglycerol that takes place in the endoplasmic reticulum. This second route may supplement this pathway. All membrane-localized enzymes are coloured dark green in the image. First, dihydroxyacetone phosphate (or glycerone phosphate) from glycolysis is used by the cytosolic enzyme glycerol-3-phosphate dehydrogenase [NAD(+)] to synthesize sn-glycerol 3-phosphate. Second, the mitochondrial outer membrane enzyme glycerol-3-phosphate acyltransferase esterifies an acyl-group to the sn-1 position of sn-glycerol 3-phosphate to form 1-acyl-sn-glycerol 3-phosphate (lysophosphatidic acid or LPA). Third, the enzyme 1-acyl-sn-glycerol-3-phosphate acyltransferase converts LPA into phosphatidic acid (PA or 1,2-diacyl-sn-glycerol 3-phosphate) by esterifying an acyl-group to the sn-2 position of the glycerol backbone. PA is then transferred to the inner mitochondrial membrane to continue cardiolipin synthesis. Fourth, magnesium-dependent phosphatidate cytidylyltransferase catalyzes the conversion of PA into CDP-diacylglycerol. Fifth, CDP-diacylglycerol--glycerol-3-phosphate 3-phosphatidyltransferase synthesizes phosphatidylglycerophosphate (PGP). Sixth, phosphatidylglycerophosphatase and protein-tyrosine phosphatase dephosphorylates PGP to form phosphatidylglycerol (PG). Last, cardiolipin synthase catalyzes the synthesis of cardiolipin by transferring a phosphatidyl group from a second CDP-diacylglycerol to PG. It requires a divalent metal cation cofactor.

References:
PMID 15057822, PMID 22673903, PMID 15489334, PMID 15632090